Cardiolipin Biosynthesis CL(i-12:0/a-13:0/a-15:0/i-22:0)[rac] (SMP0408247)

Organism: Mus musculus
Category: Metabolite Pathway / Metabolic

Summary:
Cardiolipin (CL) is an important component of the inner mitochondrial membrane where it constitutes about 20% of the total lipid composition. It is essential for the optimal function of numerous enzymes that are involved in mitochondrial energy metabolism (Wikipedia). Cardiolipin biosynthesis occurs mainly in the mitochondria, but there also exists an alternative synthesis route for CDP-diacylglycerol that takes place in the endoplasmic reticulum. This second route may supplement this pathway. All membrane-localized enzymes are coloured dark green in the image. First, dihydroxyacetone phosphate (or glycerone phosphate) from glycolysis is used by the cytosolic enzyme glycerol-3-phosphate dehydrogenase [NAD(+)] to synthesize sn-glycerol 3-phosphate. Second, the mitochondrial outer membrane enzyme glycerol-3-phosphate acyltransferase esterifies an acyl-group to the sn-1 position of sn-glycerol 3-phosphate to form 1-acyl-sn-glycerol 3-phosphate (lysophosphatidic acid or LPA). Third, the enzyme 1-acyl-sn-glycerol-3-phosphate acyltransferase converts LPA into phosphatidic acid (PA or 1,2-diacyl-sn-glycerol 3-phosphate) by esterifying an acyl-group to the sn-2 position of the glycerol backbone. PA is then transferred to the inner mitochondrial membrane to continue cardiolipin synthesis. Fourth, magnesium-dependent phosphatidate cytidylyltransferase catalyzes the conversion of PA into CDP-diacylglycerol. Fifth, CDP-diacylglycerol--glycerol-3-phosphate 3-phosphatidyltransferase synthesizes phosphatidylglycerophosphate (PGP). Sixth, phosphatidylglycerophosphatase and protein-tyrosine phosphatase dephosphorylates PGP to form phosphatidylglycerol (PG). Last, cardiolipin synthase catalyzes the synthesis of cardiolipin by transferring a phosphatidyl group from a second CDP-diacylglycerol to PG. It requires a divalent metal cation cofactor.

References:
PMID 3027100, PMID 3755721, PMID 3015943, PMID 1721057, PMID 16682971, PMID 16141072